AGORA2 Cutibacterium acnes HL005PA1: Aminosugar metabolism
Organism: Cutibacterium acnes HL005PA1
15 reactions and 23 genes.

1. Hexosaminidase, EC 3.2.1.52
   N,N-diacetylchitobiose + H2O <=> 2 N-acetyl-D-glucosamine  (cytosol)
   Genes: WP_002545684.1 or HMPREF9594_RS04360 or HMPREF9594_RS05715 or HMPREF9594_RS05155
   MetaNetX MNXR5635

2. CDPglucose 4,6-hydro-lyase, EC 4.2.1.45
   CDPglucose => CDP-4-dehydro-6-deoxy-D-glucose + H2O  (cytosol)
   Genes: HMPREF9594_RS05710 or WP_002519713.1
   MetaNetX MNXR15051

3. UDPglucosamine 4-epimerase
   UDP-glucosamine <=> UDP-galactosamine  (cytosol)
   Genes: HMPREF9594_RS08530

4. UDP-N-Acetylglucosamine Diphosphorylase, EC 2.7.7.23
   N-Acetyl-D-glucosamine 1-phosphate + H+ + UTP => Diphosphate + UDP-N-acetyl-alpha-D-glucosamine(2-)  (cytosol)
   Genes: 765096.3.119_5_4.peg or 765096.3.2096_5_4.peg
   MetaNetX MNXR105033

5. UDP-N-acetylglucosamine 2-epimerase, EC 5.1.3.14
   UDP-N-acetyl-alpha-D-glucosamine(2-) <=> UDP-N-acetyl-D-mannosamine  (cytosol)
   Genes: HMPREF9594_RS08985
   MetaNetX MNXR55976

6. beta-1,4-N-acetylmannosaminyltransferase, EC 2.4.1.187
   UDP-N-acetyl-D-mannosamine + Undecaprenyl diphospho N-acetyl-glucosamine <=> N-Acetyl-beta-D-mannosaminyl-1,4-N-acetyl-D- glucosaminyldiphosphoundecaprenol + H+ + UDP  (cytosol)
   MetaNetX MNXR71097

7. UDP-N-acetyl-D-glucosamine 2-epimerase (Hydrolysis), EC 3.2.1.183, 5.1.3.14, 5.1.3.7
   H2O + UDP-N-acetyl-alpha-D-glucosamine(2-) <=> N-acetyl-D-mannosamine + H+ + UDP  (cytosol)
   Genes: HMPREF9594_RS08985
   KEGG R00414; MetaNetX MNXR105025

8. N-Acetyl-D-Mannosamine Kinase, EC 2.7.1.60
   N-acetyl-D-mannosamine + ATP => N-acetyl-D-mannosamine 6-phosphate(2-) + ADP + H+  (cytosol)
   Genes: HMPREF9594_RS08615
   Rhea 25256; KEGG R02705; MetaNetX MNXR95805

9. N-acetylmannosamine 6-phosphate epimerase, EC 5.1.3.9
   N-acetyl-D-mannosamine 6-phosphate(2-) <=> N-acetyl-D-glucosamine 6-phosphate(2-)  (cytosol)
   Genes: HMPREF9594_RS09795 or HMPREF9594_RS06460 or WP_002517172.1 or WP_002545659.1
   MetaNetX MNXR81674

10. N-Acetylglucosamine-6-Phosphate Deacetylase, EC 3.5.1.25
   N-acetyl-D-glucosamine 6-phosphate(2-) + H2O => Acetate + D-Glucosamine 6-phosphate  (cytosol)
   Genes: HMPREF9594_RS10635 or WP_002516723.1
   Rhea 22939; KEGG R02059; MetaNetX MNXR95528

11. Glucosamine-6-Phosphate Deaminase, EC 3.5.99.6
   D-Glucosamine 6-phosphate + H2O => D-Fructose 6-phosphate + Ammonium  (cytosol)
   Genes: WP_002520064.1 or HMPREF9594_RS10595
   Rhea 12175; KEGG R00765; MetaNetX MNXR99905

12. Glutamine-Fructose-6-Phosphate Transaminase, EC 2.6.1.16
   D-Fructose 6-phosphate + L-glutamine => D-Glucosamine 6-phosphate + L-glutamate  (cytosol)
   Genes: 765096.3.977.peg
   MetaNetX MNXR100107

13. N-Acetyl-D-mannosamine 6-phosphate hydrolase
   N-acetyl-D-mannosamine + phosphate <=> N-acetyl-D-mannosamine 6-phosphate(2-) + H2O  (cytosol)
   Genes: WP_032496928.1

14. UDP-N-Acetylglucosamine 4-Epimerase, EC 5.1.3.7
   UDP-N-acetyl-alpha-D-glucosamine(2-) <=> UDP-N-acetyl-D-galactosamine(2-)  (cytosol)
   Genes: HMPREF9594_RS08530
   MetaNetX MNXR55978

15. UDP-N-acetylglucosamine 1-carboxyvinyltransferase (EC 2.5.1.7)
   Phosphoenolpyruvate + UDP-N-acetyl-alpha-D-glucosamine(2-) <=> phosphate + UDP-N-acetyl-3-O-(1-carboxyvinyl)-D-glucosamine  (cytosol)
   Genes: HMPREF9594_RS03210 or WP_002516796.1
   MetaNetX MNXR55980